Terpenoid backbone biosynthesis in Aeromonas dhakensis 277
Subsystem of AGORA2 Aeromonas dhakensis 277, a genome-scale metabolic model of Aeromonas dhakensis 277, version 2.01. It holds 19 reactions and 16 genes.

- Glyceraldehyde 3-phosphate + H+ + Pyruvate → CO2 + 1-deoxy-D-xylulose 5-phosphate in the cytosol. 1-deoxy-D-xylulose 5-phosphate synthase (EC 4.1.3.37), encoded by 1268080.3.3846.peg. MetaNetX MNXR55306.
- 1-deoxy-D-xylulose 5-phosphate + H+ + NADPH ⇌ 2-C-methyl-D-erythritol 4-phosphate + NADP+ in the cytosol. 1-deoxy-D-xylulose reductoisomerase, reversible (EC 1.1.1.267), encoded by F883_RS0113920 or WP_017787796.1. MetaNetX MNXR1818.
- 2-C-methyl-D-erythritol 4-phosphate + CTP + H+ → 4-(cytidine 5-diphospho)-2-C-methyl-D-erythritol + Diphosphate in the cytosol. 2-C-methyl-D-erythritol 4-phosphate cytidylyltransferase (EC 2.7.7.60), encoded by F883_RS0102590 or WP_017786479.1. MetaNetX MNXR69431.
- 4-(cytidine 5-diphospho)-2-C-methyl-D-erythritol + ATP → 2-phospho-4-(cytidine 5-diphospho)-2-C-methyl-D-erythritol + ADP + H+ in the cytosol. 4-(cytidine 5-diphospho)-2-C-methyl-D-erythritol kinase (EC 2.7.1.148), no gene assigned. MetaNetX MNXR1102.
- 2-phospho-4-(cytidine 5-diphospho)-2-C-methyl-D-erythritol → 2-C-methyl-D-erythritol 2,4-cyclodiphosphate + CMP in the cytosol. 2-C-methyl-D-erythritol 2,4-cyclodiphosphate synthase (EC 4.6.1.12), encoded by F883_RS0102595 or WP_017783454.1. MetaNetX MNXR3474.
- 2-C-methyl-D-erythritol 2,4-cyclodiphosphate + NADH → 1-hydroxy-2-methyl-2-(E)-butenyl 4-diphosphate + H2O + NAD+ in the cytosol. 2C-methyl-D-erythritol 2,4 cyclodiphosphate dehydratase (EC 1.17.7.1), encoded by F883_RS0108730. MetaNetX MNXR55700.
- 1-hydroxy-2-methyl-2-(E)-butenyl 4-diphosphate + H+ + NADH → Dimethylallyl diphosphate + H2O + NAD+ in the cytosol. 1-hydroxy-2-methyl-2-(E)-butenyl 4-diphosphate reductase (dmpp) (EC 1.17.1.2), encoded by WP_017787508.1 or F883_RS0111195. MetaNetX MNXR68731.
- Aspulvinone E + 2 Dimethylallyl diphosphate ⇌ Aspulvinone H + 2 Diphosphate in the cytosol. Dimethylallyl-diphosphate:aspulvinone-E dimethylallyltransferase, encoded by F883_RS0118495.
- 1-hydroxy-2-methyl-2-(E)-butenyl 4-diphosphate + H+ + NADPH ⇌ Dimethylallyl diphosphate + H2O + NADP+ in the cytosol. 4-hydroxy-3-methylbut-2-enyl diphosphate reductase (NADP), reversible (EC 1.17.1.2), encoded by WP_017787508.1 or F883_RS0111195. MetaNetX MNXR71767.
- Dimethylallyl diphosphate + Leachianone G ⇌ Diphosphate + Sophoraflavanone G in the cytosol. dimethylallyl-diphosphate:leachianone-G 2-dimethylallyltransferase, encoded by F883_RS0112825 or WP_050559032.1.
- Dimethylallyl diphosphate + Naringenin ⇌ Flavaprenin + Diphosphate in the cytosol. dimethylallyl-diphosphate:naringenin 8-dimethylallyltransferase, encoded by F883_RS0110400.
- 1-hydroxy-2-methyl-2-(E)-butenyl 4-diphosphate + H+ + NADH → H2O + Isopentenyl diphosphate + NAD+ in the cytosol. 1-hydroxy-2-methyl-2-(E)-butenyl 4-diphosphate reductase (ipdp) (EC 1.17.1.2), encoded by WP_017787508.1 or F883_RS0111195. MetaNetX MNXR55660.
- 2-trans,6-trans,10-trans-geranylgeranyl diphosphate(3-) + Isopentenyl diphosphate → all-trans-Pentaprenyl diphosphate + Diphosphate in the cytosol. geranylgeranyltranstransferase (EC 2.5.1.81), encoded by F883_RS0112855. MetaNetX MNXR71442.
- Isopentenyl diphosphate + all-trans-Pentaprenyl diphosphate → all-trans-Hexaprenyl diphosphate + Diphosphate in the cytosol. trans-pentaprenyltranstransferase (EC 2.5.1.90), encoded by F883_RS0112855. MetaNetX MNXR74519.
- all-trans-Hexaprenyl diphosphate + Isopentenyl diphosphate → all-trans-Heptaprenyl diphosphate + Diphosphate in the cytosol. trans-hexaprenyltranstransferase (EC 2.5.1.30), encoded by F883_RS0112855. MetaNetX MNXR69238.
- all-trans-Heptaprenyl diphosphate + Isopentenyl diphosphate → all-trans-Octaprenyl diphosphate + Diphosphate in the cytosol. all-trans-Heptaprenyltransferase (EC 2.5.1.90), encoded by F883_RS0112855. MetaNetX MNXR74518.
- 1-hydroxy-2-methyl-2-(E)-butenyl 4-diphosphate + H+ + NADPH → H2O + Isopentenyl diphosphate + NADP+ in the cytosol. isopentenyl-diphosphateNAD(P)+ oxidoreductase (EC 1.17.1.2), encoded by F883_RS0111195 or WP_017787508.1. MetaNetX MNXR57060.
- H2O + O2 + Prenyl-L-cysteine → L-cysteine + Hydrogen peroxide + Prenal in the cytosol. S-prenyl-L-cysteine:oxygen oxidoreductase, encoded by WP_017786789.1.
- 4-hydroxybenzoate + all-trans-Nonaprenyl diphosphate; solanesyl diphosphate ⇌ Nonaprenyl-4-hydroxybenzoate + Diphosphate in the cytosol. solanesyl-diphosphate:4-hydroxybenzoate nonaprenyltransferase, encoded by F883_RS0118495.

Genes: F883_RS0118495, WP_017787508.1, F883_RS0111195, F883_RS0113920, WP_017787796.1, 1268080.3.3846.peg, F883_RS0112855, F883_RS0112825, WP_050559032.1, F883_RS0108730, F883_RS0102595, WP_017783454.1, F883_RS0102590, WP_017786479.1, F883_RS0110400, WP_017786789.1